NAD Metabolism in Shewanella oneidensis
Subsystem of MR1 (Unsaif/metabolic_modelling_advancements), a genome-scale metabolic model of Shewanella oneidensis. It holds 6 reactions and 3 genes.
The model file names no subsystems; reactions are grouped by the subsystem or pathway that their identifiers have in BiGG, VMH, KEGG or MetaCyc, so a group may be only a fragment of its pathway.

1. Nicotinate-mononucleotide adenylyltransferase, EC 6.3.5.1
   ATP + Deamino-NAD+ + L-Glutamine + H2O → AMP + L-Glutamate + H+ + NAD+ + Diphosphate  (cytosol)
   Genes: NP_717627.1

2. Nicotinate D-ribonucleotide synthase (ATP), EC 2.7.1.173
   ATP + Nicotinate D-ribonucleoside → ADP + H+ + Nicotinate D-ribonucleotide  (cytosol)
   Genes: NP_717539.1

3. Nicotinamide ribonucleotide phosphohydrolase, EC 3.1.3.5
   H2O + NMN → Phosphate + N Ribosylnicotinamide C11H15N2O5  (cytosol)
   Genes: NP_717539.1

4. Purine nucleoside phosphorylase, EC 2.4.2.1
   Phosphate + N Ribosylnicotinamide C11H15N2O5 ⇌ H+ + Nicotinamide + Alpha-D-Ribose 1-phosphate  (cytosol)

5. NMN synthetase, EC 2.4.2.12
   H+ + Nicotinamide + 5-Phospho-alpha-D-ribose 1-diphosphate → NMN + Diphosphate  (cytosol)
   Genes: NP_717588.1

6. Nucleotide phosphatase, EC 2.4.2.1
   H+ + Nicotinate + Alpha-D-Ribose 1-phosphate → Phosphate + Nicotinate D-ribonucleoside  (cytosol)